A KEGG organism pathway
Organism: Deinococcus metallilatus (Prokaryotes > Bacteria > Deinococcota > Deinococcus) (part 1 of 2)
Derived from the reference map by orthology, which does not show that the pathway is active here.

Reaction sequence 1
1. beta-D-Glucose 6-phosphate <=> D-Glucono-1,5-lactone 6-phosphate. beta-D-Glucose 6-phosphate + NADP+ <=> D-Glucono-1,5-lactone 6-phosphate + NADPH + H+ (R02736, EC 1.1.1.363, 1.1.1.49). Catalysed by glucose-6-phosphate 1-dehydrogenase: E5F05_08530. Alternatively: beta-D-Glucose 6-phosphate + NAD+ <=> D-Glucono-1,5-lactone 6-phosphate + NADH + H+ (R10907, EC 1.1.1.363). Catalysed by glucose-6-phosphate 1-dehydrogenase: E5F05_08530.
2. D-Glucono-1,5-lactone 6-phosphate <=> 6-Phospho-D-gluconate. D-Glucono-1,5-lactone 6-phosphate + H2O <=> 6-Phospho-D-gluconate (R02035, EC 3.1.1.31). Catalysed by 6-phosphogluconolactonase: pgl (E5F05_08520).
3. 6-Phospho-D-gluconate <=> D-Ribulose 5-phosphate. 6-Phospho-D-gluconate + NADP+ <=> D-Ribulose 5-phosphate + CO2 + NADPH + H+ (R01528, EC 1.1.1.44). Catalysed by 6-phosphogluconate dehydrogenase: gnd (E5F05_08535). Alternatively: 6-Phospho-D-gluconate + NAD+ <=> D-Ribulose 5-phosphate + CO2 + NADH + H+ (R10221, EC 1.1.1.343). Catalysed by 6-phosphogluconate dehydrogenase: gnd.
4. D-Ribulose 5-phosphate <=> D-Xylulose 5-phosphate (R01529, EC 5.1.3.1). Catalysed by ribulose-phosphate 3-epimerase: rpe (E5F05_04030), rpe (E5F05_10880).
5. From the product of step 3: D-Ribulose 5-phosphate <=> D-Ribose 5-phosphate. D-Ribose 5-phosphate <=> D-Ribulose 5-phosphate (R01056, EC 5.3.1.6). Catalysed by ribose 5-phosphate isomerase A: rpiA (E5F05_12455).
6. D-Ribose 5-phosphate + D-Xylulose 5-phosphate <=> Sedoheptulose 7-phosphate + D-Glyceraldehyde 3-phosphate. Sedoheptulose 7-phosphate + D-Glyceraldehyde 3-phosphate <=> D-Ribose 5-phosphate + D-Xylulose 5-phosphate (R01641, EC 2.2.1.1). Catalysed by transketolase: tkt (E5F05_20830).
7. Sedoheptulose 7-phosphate + D-Glyceraldehyde 3-phosphate <=> D-Erythrose 4-phosphate + D-Fructose 6-phosphate (R08575, EC 2.2.1.2). Catalysed by transaldolase: fsa (E5F05_13575).
8. D-Erythrose 4-phosphate + D-Xylulose 5-phosphate <=> D-Fructose 6-phosphate + D-Glyceraldehyde 3-phosphate. D-Fructose 6-phosphate + D-Glyceraldehyde 3-phosphate <=> D-Erythrose 4-phosphate + D-Xylulose 5-phosphate (R01067, EC 2.2.1.1). Catalysed by transketolase: tkt.
9. D-Fructose 6-phosphate <=> alpha-D-Glucose 6-phosphate. alpha-D-Glucose 6-phosphate <=> D-Fructose 6-phosphate (R13199, EC 5.3.1.9). Catalysed by glucose-6-phosphate isomerase: E5F05_11400.
10. alpha-D-Glucose 6-phosphate <=> beta-D-Glucose 6-phosphate (R02739, EC 5.3.1.9). Catalysed by glucose-6-phosphate isomerase: E5F05_11400.

Reaction sequence 2
1. Sulfate <=> Adenylyl sulfate. ATP + Sulfate <=> Diphosphate + Adenylyl sulfate (R00529, EC 2.7.7.4). Catalysed by sulfate adenylyltransferase: sat (E5F05_11065).
2. Adenylyl sulfate <=> 3'-Phosphoadenylyl sulfate. ATP + Adenylyl sulfate <=> ADP + 3'-Phosphoadenylyl sulfate (R00509, EC 2.7.1.25). Catalysed by adenylylsulfate kinase: cysC (E5F05_11075).
3. 3'-Phosphoadenylyl sulfate <=> Sulfite. Thioredoxin + 3'-Phosphoadenylyl sulfate <=> Thioredoxin disulfide + Sulfite + Adenosine 3',5'-bisphosphate (R02021, EC 1.8.4.8). Catalysed by phosphoadenosine phosphosulfate reductase: E5F05_11070.
4. Sulfite <=> Hydrogen sulfide. Hydrogen sulfide + 6 Oxidized ferredoxin + 3 H2O <=> Sulfite + 6 Reduced ferredoxin + 6 H+ (R00859, EC 1.8.7.1). Catalysed by sulfite reductase (ferredoxin): E5F05_11080.

Reaction sequence 3
1. Acetyl-CoA <=> Acetyl phosphate. Acetyl-CoA + Orthophosphate <=> CoA + Acetyl phosphate (R00230, EC 2.3.1.8). Catalysed by phosphate acetyltransferase: E5F05_05925.
2. Acetyl phosphate <=> Acetate. ATP + Acetate <=> ADP + Acetyl phosphate (R00315, EC 2.7.2.1). Catalysed by acetate kinase: E5F05_05930.

Reaction sequence 4
1. Phosphoenolpyruvate + CO2 <=> Oxaloacetate. Orthophosphate + Oxaloacetate <=> H2O + Phosphoenolpyruvate + CO2 (R00345, EC 4.1.1.31). Catalysed by phosphoenolpyruvate carboxylase: E5F05_13040.
2. Oxaloacetate <=> (S)-Malate. (S)-Malate + NAD+ <=> Oxaloacetate + NADH + H+ (R00342, EC 1.1.1.37). Catalysed by malate dehydrogenase: E5F05_19260.

Reaction sequence 5 (genes listed for only part of it)
1. CO2 + D-Ribulose 1,5-bisphosphate <=> 3-Phospho-D-glycerate. Reaction R00024. No gene is listed for this step.
2. 3-Phospho-D-glycerate <=> 3-Phospho-D-glyceroyl phosphate. ATP + 3-Phospho-D-glycerate <=> ADP + 3-Phospho-D-glyceroyl phosphate (R01512, EC 2.7.2.3). Catalysed by phosphoglycerate kinase: pgk (E5F05_13725).
3. 3-Phospho-D-glyceroyl phosphate <=> D-Glyceraldehyde 3-phosphate. D-Glyceraldehyde 3-phosphate + Orthophosphate + NAD+ <=> 3-Phospho-D-glyceroyl phosphate + NADH + H+ (R01061, EC 1.2.1.12, 1.2.1.59). Catalysed by glyceraldehyde 3-phosphate dehydrogenase (phosphorylating): gap (E5F05_13720); glyceraldehyde-3-phosphate dehydrogenase (NAD(P)+) (phosphorylating): E5F05_04880. Alternatively: D-Glyceraldehyde 3-phosphate + Orthophosphate + NADP+ <=> 3-Phospho-D-glyceroyl phosphate + NADPH + H+ (R01063, EC 1.2.1.59). Catalysed by glyceraldehyde-3-phosphate dehydrogenase (NAD(P)+) (phosphorylating): E5F05_04880.
4. D-Glyceraldehyde 3-phosphate <=> Glycerone phosphate (R01015, EC 5.3.1.1). Catalysed by triosephosphate isomerase (TIM): E5F05_13730.
5. D-Glyceraldehyde 3-phosphate + Glycerone phosphate <=> D-Fructose 1,6-bisphosphate. D-Fructose 1,6-bisphosphate <=> Glycerone phosphate + D-Glyceraldehyde 3-phosphate (R01068, EC 4.1.2.13). Catalysed by fructose-bisphosphate aldolase, class II: E5F05_01175, E5F05_03000, fba (E5F05_18730).
6. D-Fructose 1,6-bisphosphate <=> D-Fructose 6-phosphate. D-Fructose 1,6-bisphosphate + H2O <=> D-Fructose 6-phosphate + Orthophosphate (R00762, EC 3.1.3.11). Catalysed by fructose-1,6-bisphosphatase II: glpX (E5F05_17900).
7. D-Fructose 6-phosphate + D-Glyceraldehyde 3-phosphate <=> D-Erythrose 4-phosphate + D-Xylulose 5-phosphate. Reaction R01067 (tkt), as in step 8 of reaction sequence 1.
8. D-Erythrose 4-phosphate + Glycerone phosphate <=> Sedoheptulose 1,7-bisphosphate. Sedoheptulose 1,7-bisphosphate <=> Glycerone phosphate + D-Erythrose 4-phosphate (R01829, EC 4.1.2.13). Catalysed by fructose-bisphosphate aldolase, class II: E5F05_01175, E5F05_03000, fba.
9. From the product of step 7: D-Erythrose 4-phosphate + D-Fructose 6-phosphate <=> Sedoheptulose 7-phosphate + D-Glyceraldehyde 3-phosphate. Reaction R08575 (fsa), as in step 7 of reaction sequence 1.
10. From the product of step 8: Sedoheptulose 1,7-bisphosphate <=> Sedoheptulose 7-phosphate. Reaction R01845. No gene is listed for this step.
11. Sedoheptulose 7-phosphate + D-Glyceraldehyde 3-phosphate <=> D-Ribose 5-phosphate + D-Xylulose 5-phosphate. Reaction R01641 (tkt), as in step 6 of reaction sequence 1.
12. D-Ribose 5-phosphate <=> D-Ribulose 5-phosphate. Reaction R01056 (rpiA), as in step 5 of reaction sequence 1.
13. From the product of step 11: D-Xylulose 5-phosphate <=> D-Ribulose 5-phosphate. Reaction R01529 (rpe), as in step 4 of reaction sequence 1.
14. D-Ribulose 5-phosphate <=> D-Ribulose 1,5-bisphosphate. Reaction R01523. No gene is listed for this step.

Reaction sequence 6 (genes listed for only part of it)
1. Acetyl-CoA <=> Pyruvate. Reaction R01196 or R10866. No gene is listed for this step.
2. Pyruvate <=> Phosphoenolpyruvate. ATP + Pyruvate + H2O <=> AMP + Phosphoenolpyruvate + Orthophosphate (R00199, EC 2.7.9.2). Catalysed by pyruvate, water dikinase: ppsA (E5F05_15900).
3. Phosphoenolpyruvate <=> Oxaloacetate. Reaction R00345 (E5F05_13040), as in step 1 of reaction sequence 4.
4. Oxaloacetate <=> (S)-Malate. Reaction R00342 (E5F05_19260), as in step 2 of reaction sequence 4.
5. (S)-Malate <=> Fumarate. (S)-Malate <=> Fumarate + H2O (R01082, EC 4.2.1.2). Catalysed by fumarate hydratase, class II: fumC (E5F05_20920).
6. Fumarate <=> Succinate. Quinone + Succinate <=> Hydroquinone + Fumarate (R02164, EC 1.3.5.1). Catalysed by succinate dehydrogenase flavoprotein subunit: E5F05_11770; succinate dehydrogenase iron-sulfur subunit: E5F05_11765; succinate dehydrogenase cytochrome b subunit: sdhC (E5F05_11780); succinate dehydrogenase membrane anchor subunit: E5F05_11775.
7. Succinate <=> Succinyl-CoA. ATP + Succinate + CoA <=> ADP + Orthophosphate + Succinyl-CoA (R00405, EC 6.2.1.5). Catalysed by succinyl-CoA synthetase alpha subunit: sucD (E5F05_13540); succinyl-CoA synthetase beta subunit: sucC (E5F05_13535).
8. Succinyl-CoA <=> 2-Oxoglutarate. Reaction R01197. No gene is listed for this step.
9. 2-Oxoglutarate <=> Isocitrate. Isocitrate + NADP+ <=> 2-Oxoglutarate + CO2 + NADPH + H+ (R00267, EC 1.1.1.42). Catalysed by isocitrate dehydrogenase: E5F05_13910.
10. Isocitrate <=> cis-Aconitate. Isocitrate <=> cis-Aconitate + H2O (R01900, EC 4.2.1.3). Catalysed by aconitate hydratase A / 2-methylisocitrate dehydratase: acnA (E5F05_09685).
11. cis-Aconitate <=> Citrate. Citrate <=> cis-Aconitate + H2O (R01325, EC 4.2.1.3). Catalysed by aconitate hydratase A / 2-methylisocitrate dehydratase: acnA.
12. Citrate <=> (3S)-Citryl-CoA. Reaction R01322. No gene is listed for this step.
13. (3S)-Citryl-CoA <=> Oxaloacetate + Acetyl-CoA. Reaction R00354. No gene is listed for this step.

Reaction sequence 7 (genes listed for only part of it)
1. Phenylacetic acid <=> Phenylacetyl-CoA. ATP + Phenylacetic acid + CoA <=> AMP + Diphosphate + Phenylacetyl-CoA (R02539, EC 6.2.1.30). Catalysed by phenylacetate-CoA ligase: paaF (E5F05_03610).
2. Phenylacetyl-CoA <=> 2-(1,2-Epoxy-1,2-dihydrophenyl)acetyl-CoA. Phenylacetyl-CoA + Oxygen + NADPH + H+ <=> 2-(1,2-Epoxy-1,2-dihydrophenyl)acetyl-CoA + H2O + NADP+ (R09838, EC 1.14.13.149). Catalysed by ring-1,2-phenylacetyl-CoA epoxidase subunit PaaA: paaG (E5F05_18160); ring-1,2-phenylacetyl-CoA epoxidase subunit PaaB: E5F05_18155; ring-1,2-phenylacetyl-CoA epoxidase subunit PaaC: E5F05_00445, E5F05_00465, paaI (E5F05_18150); ring-1,2-phenylacetyl-CoA epoxidase subunit PaaD: paaJ (E5F05_18145).
3. 2-(1,2-Epoxy-1,2-dihydrophenyl)acetyl-CoA <=> 2-Oxepin-2(3H)-ylideneacetyl-CoA (R09837, EC 5.3.3.18). Catalysed by 2-(1,2-epoxy-1,2-dihydrophenyl)acetyl-CoA isomerase: E5F05_08120.
4. 2-Oxepin-2(3H)-ylideneacetyl-CoA <=> 3-Oxo-5,6-dehydrosuberyl-CoA semialdehyde. 2-Oxepin-2(3H)-ylideneacetyl-CoA + H2O <=> 3-Oxo-5,6-dehydrosuberyl-CoA semialdehyde (R09836, EC 3.3.2.12). Catalysed by oxepin-CoA hydrolase / 3-oxo-5,6-dehydrosuberyl-CoA semialdehyde dehydrogenase: paaZ (E5F05_18140).
5. 3-Oxo-5,6-dehydrosuberyl-CoA semialdehyde <=> 3-Oxo-5,6-dehydrosuberyl-CoA. 3-Oxo-5,6-dehydrosuberyl-CoA semialdehyde + NADP+ + H2O <=> 3-Oxo-5,6-dehydrosuberyl-CoA + NADPH + H+ (R09820, EC 1.2.1.91). Catalysed by oxepin-CoA hydrolase / 3-oxo-5,6-dehydrosuberyl-CoA semialdehyde dehydrogenase: paaZ.
6. 3-Oxo-5,6-dehydrosuberyl-CoA <=> 5-Carboxy-2-pentenoyl-CoA. 3-Oxo-5,6-dehydrosuberyl-CoA + CoA <=> 5-Carboxy-2-pentenoyl-CoA + Acetyl-CoA (R09839, EC 2.3.1.223). Catalysed by 2-(1,2-epoxy-1,2-dihydrophenyl)acetyl-CoA isomerase: E5F05_08120.
7. 5-Carboxy-2-pentenoyl-CoA <=> (3S)-3-Hydroxyadipyl-CoA. Reaction R06942. No gene is listed for this step.
8. (3S)-3-Hydroxyadipyl-CoA <=> 3-Oxoadipyl-CoA. (3S)-3-Hydroxyadipyl-CoA + NAD+ <=> 3-Oxoadipyl-CoA + NADH + H+ (R06941, EC 1.1.1.157). Catalysed by 3-hydroxybutyryl-CoA dehydrogenase: E5F05_11305.
9. 3-Oxoadipyl-CoA <=> Succinyl-CoA. Succinyl-CoA + Acetyl-CoA <=> CoA + 3-Oxoadipyl-CoA (R00829, EC 2.3.1.16). Catalysed by acetyl-CoA acyltransferase: E5F05_14885, E5F05_18385, E5F05_15920.

Reaction sequence 8 (genes listed for only part of it)
1. Glycine <=> L-Serine. 5,10-Methylenetetrahydrofolate + Glycine + H2O <=> Tetrahydrofolate + L-Serine (R00945, EC 2.1.2.1). Catalysed by glycine hydroxymethyltransferase: E5F05_19585.
2. L-Serine <=> Hydroxypyruvate. L-Serine + Glyoxylate <=> Hydroxypyruvate + Glycine (R00588, EC 2.6.1.45). Catalysed by alanine-glyoxylate transaminase / serine-glyoxylate transaminase / serine-pyruvate transaminase: E5F05_13680.
3. Hydroxypyruvate <=> D-Glycerate. Reaction R01388. No gene is listed for this step.
4. D-Glycerate <=> 2-Phospho-D-glycerate. D-Glycerate + ATP <=> 2-Phospho-D-glycerate + ADP (R08572, EC 2.7.1.165). Catalysed by glycerate 2-kinase: E5F05_03545.
5. 2-Phospho-D-glycerate <=> Phosphoenolpyruvate. 2-Phospho-D-glycerate <=> Phosphoenolpyruvate + H2O (R00658, EC 4.2.1.11). Catalysed by enolase 1/2/3: E5F05_05875.
6. Phosphoenolpyruvate <=> Oxaloacetate. Reaction R00345 (E5F05_13040), as in step 1 of reaction sequence 4.
7. Oxaloacetate <=> (S)-Malate. Reaction R00342 (E5F05_19260), as in step 2 of reaction sequence 4.
8. (S)-Malate <=> L-Malyl-CoA. Reaction R01256. No gene is listed for this step.
9. L-Malyl-CoA <=> Glyoxylate. Reaction R00473. No gene is listed for this step.
10. Glyoxylate <=> Glycine. Reaction R00588 (E5F05_13680), as in step 2 of reaction sequence 8.

Reaction sequence 9 (genes listed for only part of it)
1. D-Gluconic acid <=> 2-Dehydro-3-deoxy-D-gluconate. Reaction R01538. No gene is listed for this step.
2. 2-Dehydro-3-deoxy-D-gluconate <=> 2-Dehydro-3-deoxy-6-phospho-D-gluconate. ATP + 2-Dehydro-3-deoxy-D-gluconate <=> ADP + 2-Dehydro-3-deoxy-6-phospho-D-gluconate (R01541, EC 2.7.1.45). Catalysed by 2-dehydro-3-deoxygluconokinase: E5F05_01675.
3. 2-Dehydro-3-deoxy-6-phospho-D-gluconate <=> D-Glyceraldehyde 3-phosphate + Pyruvate (R05605, EC 4.1.2.14). Catalysed by 2-dehydro-3-deoxyphosphogluconate aldolase / (4S)-4-hydroxy-2-oxoglutarate aldolase: E5F05_01670, E5F05_01685.
4. D-Glyceraldehyde 3-phosphate <=> 3-Phospho-D-glyceroyl phosphate. Reaction R01061 (gap, E5F05_04880), as in step 3 of reaction sequence 5. Alternatively: Reaction R01063 (E5F05_04880), as in step 3 of reaction sequence 5.
5. 3-Phospho-D-glyceroyl phosphate <=> 3-Phospho-D-glycerate. Reaction R01512 (pgk), as in step 2 of reaction sequence 5.

Reaction sequence 10 (genes listed for only part of it)
1. 3,4-Dihydroxyphenylacetate <=> 2-Hydroxy-5-carboxymethylmuconate semialdehyde. Reaction R03303. No gene is listed for this step.
2. 2-Hydroxy-5-carboxymethylmuconate semialdehyde <=> 5-Carboxymethyl-2-hydroxymuconate. 2-Hydroxy-5-carboxymethylmuconate semialdehyde + NAD+ + H2O <=> 5-Carboxymethyl-2-hydroxymuconate + NADH + H+ (R04418, EC 1.2.1.60). Catalysed by 5-carboxymethyl-2-hydroxymuconic-semialdehyde dehydrogenase: hpaE (E5F05_03855).
3. 5-Carboxymethyl-2-hydroxymuconate <=> 5-Carboxy-2-oxohept-3-enedioate. Reaction R04379. No gene is listed for this step.
4. 5-Carboxy-2-oxohept-3-enedioate <=> 2-Hydroxyhepta-2,4-dienedioate. 5-Carboxy-2-oxohept-3-enedioate <=> 2-Hydroxyhepta-2,4-dienedioate + CO2 (R04380, EC 4.1.1.68). Catalysed by 5-oxopent-3-ene-1,2,5-tricarboxylate decarboxylase / 2-hydroxyhepta-2,4-diene-1,7-dioate isomerase: E5F05_03840.
5. 2-Hydroxyhepta-2,4-dienedioate <=> 2-Oxohept-3-enedioate. 2-Oxohept-3-enedioate <=> 2-Hydroxyhepta-2,4-dienedioate (R04134, EC 5.3.3.-). Catalysed by 5-oxopent-3-ene-1,2,5-tricarboxylate decarboxylase / 2-hydroxyhepta-2,4-diene-1,7-dioate isomerase: E5F05_03840.

Further reactions
  Acetyl-CoA <=> Malonyl-CoA. ATP + Acetyl-CoA + HCO3- <=> ADP + Orthophosphate + Malonyl-CoA (R00742, EC 6.4.1.2). Catalysed by acetyl-CoA carboxylase, biotin carboxylase subunit: accC (E5F05_09020); acetyl-CoA carboxylase carboxyl transferase subunit alpha: E5F05_19345; acetyl-CoA carboxylase carboxyl transferase subunit beta: E5F05_19350; acetyl-CoA carboxylase biotin carboxyl carrier protein: accB (E5F05_09025).
  Propenoyl-CoA <=> Propanoyl-CoA. Propanoyl-CoA + NADP+ <=> Propenoyl-CoA + NADPH + H+ (R00919, EC 1.3.1.-). Catalysed by acrylyl-CoA reductase (NADPH): E5F05_14315.
  (S)-Methylmalonyl-CoA <=> (R)-Methylmalonyl-CoA. (R)-Methylmalonyl-CoA <=> (S)-Methylmalonyl-CoA (R02765, EC 5.1.99.1). Catalysed by methylmalonyl-CoA/ethylmalonyl-CoA epimerase: E5F05_08665.
  (R)-Methylmalonyl-CoA <=> Succinyl-CoA (R00833, EC 5.4.99.2). Catalysed by methylmalonyl-CoA mutase: scpA (E5F05_10875); methylmalonyl-CoA mutase, N-terminal domain: E5F05_12275; methylmalonyl-CoA mutase, C-terminal domain: E5F05_16455.
  (S)-3-Hydroxybutanoyl-CoA <=> Acetoacetyl-CoA. (S)-3-Hydroxybutanoyl-CoA + NAD+ <=> Acetoacetyl-CoA + NADH + H+ (R01975, EC 1.1.1.35). Catalysed by 3-hydroxyacyl-CoA dehydrogenase: E5F05_14895, E5F05_15935.
  Acetoacetyl-CoA <=> Acetyl-CoA. 2 Acetyl-CoA <=> CoA + Acetoacetyl-CoA (R00238, EC 2.3.1.16, 2.3.1.9). Catalysed by acetyl-CoA C-acetyltransferase: E5F05_11320, E5F05_14885, E5F05_17960, E5F05_18385; acetyl-CoA acyltransferase: E5F05_14885, E5F05_18385, E5F05_15920.
  Catechol <=> 2-Hydroxymuconate semialdehyde. Catechol + Oxygen <=> 2-Hydroxymuconate semialdehyde (R00816, EC 1.13.11.2). Catalysed by catechol 2,3-dioxygenase: E5F05_08960.
  4-Methylcatechol <=> 2-Hydroxy-5-methyl-cis,cis-muconic semialdehyde. 4-Methylcatechol + Oxygen <=> 2-Hydroxy-5-methyl-cis,cis-muconic semialdehyde (R05295, EC 1.13.11.2). Catalysed by catechol 2,3-dioxygenase: E5F05_08960.
  2-Oxoglutarate + Acetyl-CoA <=> (R)-2-Hydroxybutane-1,2,4-tricarboxylate. Acetyl-CoA + H2O + 2-Oxoglutarate <=> (R)-2-Hydroxybutane-1,2,4-tricarboxylate + CoA (R00271, EC 2.3.3.14). Catalysed by homocitrate synthase: lysS (E5F05_12480).
  (R)-2-Hydroxybutane-1,2,4-tricarboxylate <=> (Z)-But-1-ene-1,2,4-tricarboxylate. (R)-2-Hydroxybutane-1,2,4-tricarboxylate <=> (Z)-But-1-ene-1,2,4-tricarboxylate + H2O (R03444, EC 4.2.1.114). Catalysed by methanogen homoaconitase large subunit: E5F05_13870; methanogen homoaconitase small subunit: E5F05_13860.
  (Z)-But-1-ene-1,2,4-tricarboxylate <=> Homoisocitrate. Homoisocitrate <=> (Z)-But-1-ene-1,2,4-tricarboxylate + H2O (R04371, EC 4.2.1.114). Catalysed by methanogen homoaconitase large subunit: E5F05_13870; methanogen homoaconitase small subunit: E5F05_13860.
  (R)-2-Hydroxybutane-1,2,4-tricarboxylate <=> Homoisocitrate (R09720, EC 4.2.1.114). Catalysed by methanogen homoaconitase large subunit: E5F05_13870; methanogen homoaconitase small subunit: E5F05_13860.
  Homoisocitrate <=> 2-Oxoadipate. Homoisocitrate + NAD+ <=> 2-Oxoadipate + CO2 + NADH + H+ (R01934, EC 1.1.1.87). Catalysed by homoisocitrate dehydrogenase: E5F05_11230.
  (R)-(Homo)2-citrate <=> cis-(Homo)2-aconitate. (R)-(Homo)2-citrate <=> cis-(Homo)2-aconitate + H2O (R10392, EC 4.2.1.114). Catalysed by methanogen homoaconitase large subunit: E5F05_13870; methanogen homoaconitase small subunit: E5F05_13860.
  cis-(Homo)2-aconitate <=> (-)-threo-Iso(homo)2-citrate. cis-(Homo)2-aconitate + H2O <=> (-)-threo-Iso(homo)2-citrate (R10393, EC 4.2.1.114). Catalysed by methanogen homoaconitase large subunit: E5F05_13870; methanogen homoaconitase small subunit: E5F05_13860.
  (R)-(Homo)2-citrate <=> (-)-threo-Iso(homo)2-citrate (R10391, EC 4.2.1.114). Catalysed by methanogen homoaconitase large subunit: E5F05_13870; methanogen homoaconitase small subunit: E5F05_13860.
  (R)-(Homo)3-citrate <=> cis-(Homo)3-aconitate. (R)-(Homo)3-citrate <=> cis-(Homo)3-aconitate + H2O (R10395, EC 4.2.1.114). Catalysed by methanogen homoaconitase large subunit: E5F05_13870; methanogen homoaconitase small subunit: E5F05_13860.
  cis-(Homo)3-aconitate <=> (-)-threo-Iso(homo)3-citrate. cis-(Homo)3-aconitate + H2O <=> (-)-threo-Iso(homo)3-citrate (R10396, EC 4.2.1.114). Catalysed by methanogen homoaconitase large subunit: E5F05_13870; methanogen homoaconitase small subunit: E5F05_13860.
  (R)-(Homo)3-citrate <=> (-)-threo-Iso(homo)3-citrate (R10394, EC 4.2.1.114). Catalysed by methanogen homoaconitase large subunit: E5F05_13870; methanogen homoaconitase small subunit: E5F05_13860.
  (2S)-Ethylmalonyl-CoA <=> (2R)-Ethylmalonyl-CoA (R09979, EC 5.1.99.1). Catalysed by methylmalonyl-CoA/ethylmalonyl-CoA epimerase: E5F05_08665.
  Oxaloacetate + Acetyl-CoA <=> Citrate. Citrate + CoA <=> Acetyl-CoA + H2O + Oxaloacetate (R00351, EC 2.3.3.1, 2.3.3.3, 2.3.3.5). Catalysed by citrate synthase: E5F05_20560; 2-methylcitrate synthase: E5F05_10230; citrate (Re)-synthase: E5F05_20565.
  Isocitrate <=> Oxalosuccinate. Isocitrate + NADP+ <=> Oxalosuccinate + NADPH + H+ (R01899, EC 1.1.1.42). Catalysed by isocitrate dehydrogenase: E5F05_13910.
  Oxalosuccinate <=> 2-Oxoglutarate. Oxalosuccinate <=> 2-Oxoglutarate + CO2 (R00268, EC 1.1.1.42). Catalysed by isocitrate dehydrogenase: E5F05_13910.
  2-Oxoglutarate <=> L-Glutamate. L-Glutamate + NADP+ + H2O <=> 2-Oxoglutarate + Ammonia + NADPH + H+ (R00248, EC 1.4.1.13, 1.4.1.3, 1.4.1.4). Catalysed by glutamate dehydrogenase (NAD(P)+): E5F05_16855, E5F05_16860; glutamate dehydrogenase (NADP+): E5F05_14690; glutamate synthase (NADPH) large chain: E5F05_03055; glutamate synthase (NADPH) small chain: E5F05_03060.
  5-Aminopentanoate <=> 5-Oxopentanoate. 5-Aminopentanoate + 2-Oxoglutarate <=> 5-Oxopentanoate + L-Glutamate (R02274, EC 2.6.1.48). Catalysed by 4-aminobutyrate aminotransferase / (S)-3-amino-2-methylpropionate transaminase / 5-aminovalerate transaminase: gabT (E5F05_01405), E5F05_01410.
  5-Oxopentanoate <=> Glutarate. 5-Oxopentanoate + NAD+ + H2O <=> Glutarate + NADH + H+ (R02401, EC 1.2.1.20). Catalysed by succinate-semialdehyde dehydrogenase / glutarate-semialdehyde dehydrogenase: E5F05_00435, E5F05_01425, E5F05_13650.
  (S)-2-Hydroxyglutarate <=> 2-Oxoglutarate. (S)-2-Hydroxyglutarate + Quinone <=> 2-Oxoglutarate + Hydroquinone (R12217, EC 1.1.5.13). Catalysed by (S)-2-hydroxyglutarate dehydrogenase: lhgO (E5F05_17445).
  Glutaryl-CoA <=> Crotonoyl-CoA. Glutaryl-CoA + Electron-transferring flavoprotein <=> Crotonoyl-CoA + Reduced electron-transferring flavoprotein + CO2 (R02488, EC 1.3.8.6). Catalysed by glutaryl-CoA dehydrogenase: E5F05_14290, E5F05_20210.
  Delta1-Piperideine-2-carboxylate <=> L-Pipecolate. L-Pipecolate + NADP+ <=> Delta1-Piperideine-2-carboxylate + NADPH + H+ (R02203, EC 1.5.1.1). Catalysed by 1-piperideine-2-carboxylate/1-pyrroline-2-carboxylate reductase [NAD(P)H]: E5F05_17570.
  trans-Cinnamate <=> cis-3-(3-Carboxyethenyl)-3,5-cyclohexadiene-1,2-diol. trans-Cinnamate + Oxygen + NADH + H+ <=> cis-3-(3-Carboxyethenyl)-3,5-cyclohexadiene-1,2-diol + NAD+ (R06783, EC 1.14.12.19). Catalysed by 3-phenylpropionate/trans-cinnamate dioxygenase ferredoxin component: E5F05_04885, E5F05_08970.
  Acetate <=> Acetyl-CoA. ATP + Acetate + CoA <=> AMP + Diphosphate + Acetyl-CoA (R00235, EC 6.2.1.1). Catalysed by acetyl-CoA synthetase: E5F05_00235, acs (E5F05_08730), E5F05_09110.
  10-Formyltetrahydrofolate <=> 5,10-Methenyltetrahydrofolate. 5,10-Methenyltetrahydrofolate + H2O <=> 10-Formyltetrahydrofolate + H+ (R01655, EC 3.5.4.9). Catalysed by methylenetetrahydrofolate dehydrogenase (NADP+) / methenyltetrahydrofolate cyclohydrolase: E5F05_13260, E5F05_16725.
  5,10-Methenyltetrahydrofolate <=> 5,10-Methylenetetrahydrofolate. 5,10-Methylenetetrahydrofolate + NADP+ <=> 5,10-Methenyltetrahydrofolate + NADPH (R01220, EC 1.5.1.5). Catalysed by methylenetetrahydrofolate dehydrogenase (NADP+) / methenyltetrahydrofolate cyclohydrolase: E5F05_13260, E5F05_16725.
  (2R)-O-Phospho-3-sulfolactate <=> (2R)-3-Sulfolactate. (2R)-O-Phospho-3-sulfolactate + H2O <=> (2R)-3-Sulfolactate + Orthophosphate (R05789, EC 3.1.3.71). Catalysed by 2-phosphosulfolactate phosphatase: E5F05_10885, E5F05_13760.
  (2R)-3-Sulfolactate <=> 3-Sulfopyruvate. (2R)-3-Sulfolactate + NAD+ <=> 3-Sulfopyruvate + NADH + H+ (R07136, EC 1.1.1.37). Catalysed by malate dehydrogenase: E5F05_19260.
  D-Galactonate <=> 2-Dehydro-3-deoxy-D-galactonate. D-Galactonate <=> 2-Dehydro-3-deoxy-D-galactonate + H2O (R03033, EC 4.2.1.6). Catalysed by galactonate dehydratase: dgoD (E5F05_01690).
  L-Aspartate <=> 4-Phospho-L-aspartate. ATP + L-Aspartate <=> ADP + 4-Phospho-L-aspartate (R00480, EC 2.7.2.4). Catalysed by aspartate kinase: E5F05_13715.
  4-Phospho-L-aspartate <=> L-Aspartate 4-semialdehyde. L-Aspartate 4-semialdehyde + Orthophosphate + NADP+ <=> 4-Phospho-L-aspartate + NADPH + H+ (R02291, EC 1.2.1.11). Catalysed by aspartate-semialdehyde dehydrogenase: E5F05_08635.
  3-Oxopropanoate <=> Acetyl-CoA. 3-Oxopropanoate + CoA + NAD+ <=> Acetyl-CoA + CO2 + NADH + H+ (R00705, EC 1.2.1.18, 1.2.1.27). Catalysed by malonate-semialdehyde dehydrogenase (acetylating) / methylmalonate-semialdehyde dehydrogenase: E5F05_03010, E5F05_16165.
  3-Oxopropanoate <=> Acetyl-CoA. 3-Oxopropanoate + CoA + NADP+ <=> Acetyl-CoA + CO2 + NADPH + H+ (R00706, EC 1.2.1.18). Catalysed by malonate-semialdehyde dehydrogenase (acetylating) / methylmalonate-semialdehyde dehydrogenase: E5F05_03010, E5F05_16165.
  D-Fructose 6-phosphate <=> D-Fructose 1,6-bisphosphate. ATP + D-Fructose 6-phosphate <=> ADP + D-Fructose 1,6-bisphosphate (R00756, EC 2.7.1.11). Catalysed by 6-phosphofructokinase 1: pfkA (E5F05_09925).
  Oxaloacetate <=> Phosphoenolpyruvate. ATP + Oxaloacetate <=> ADP + Phosphoenolpyruvate + CO2 (R00341, EC 4.1.1.49). Catalysed by phosphoenolpyruvate carboxykinase (ATP): pckA (E5F05_14130).
  2-Oxo-2,3-dihydrofuran-5-acetate <=> 3-Oxoadipate. 2-Oxo-2,3-dihydrofuran-5-acetate + H2O <=> 3-Oxoadipate (R02991, EC 3.1.1.24). Catalysed by 3-oxoadipate enol-lactonase / 4-carboxymuconolactone decarboxylase: pcaD (E5F05_14070).
  3-(Methylthio)propanoyl-CoA <=> 3-(Methylthio)acryloyl-CoA. 3-(Methylthio)propanoyl-CoA + Acceptor <=> 3-(Methylthio)acryloyl-CoA + Reduced acceptor (R11130, EC 1.3.99.41). Catalysed by 3-(methylsulfanyl)propanoyl-CoA dehydrogenase: E5F05_20460.
  (Z)-But-2-ene-1,2,3-tricarboxylate <=> (2S,3R)-3-Hydroxybutane-1,2,3-tricarboxylate. (2S,3R)-3-Hydroxybutane-1,2,3-tricarboxylate <=> (Z)-But-2-ene-1,2,3-tricarboxylate + H2O (R04425, EC 4.2.1.99). Catalysed by aconitate hydratase A / 2-methylisocitrate dehydratase: acnA.
  Acetaldehyde <=> Acetate. Acetaldehyde + NAD+ + H2O <=> Acetate + NADH + H+ (R00710, EC 1.2.1.3). Catalysed by aldehyde dehydrogenase (NAD+): E5F05_10850.
  Glycolate <=> Glyoxylate. Glycolate + Oxygen <=> Glyoxylate + Hydrogen peroxide (R00475, EC 1.1.3.15). Catalysed by glycolate dehydrogenase FAD-linked subunit: E5F05_15880; glycolate dehydrogenase iron-sulfur subunit: glcF (E5F05_15885).
  Glycolate <=> Glyoxylate. Glycolate + Acceptor <=> Glyoxylate + Reduced acceptor (R00476, EC 1.1.99.14). Catalysed by glycolate dehydrogenase FAD-linked subunit: E5F05_15880; glycolate dehydrogenase iron-sulfur subunit: glcF.
  (S)-Malate <=> Glyoxylate. (S)-Malate + CoA <=> Acetyl-CoA + H2O + Glyoxylate (R00472, EC 2.3.3.9). Catalysed by malate synthase: aceB (E5F05_03540), E5F05_03565.

The pathway described above: Microbial metabolism in diverse environments - Deinococcus metallilatus
KEGG pathway dmb01120
Class: Pathway map
